# Cardiolipin Biosynthesis CL(12:0/14:1(9Z)/22:0/22:1(11Z)) (PW006783)

Organism: Saccharomyces cerevisiae S288C
Source: YMDB

## Reactions of these enzymes among the pathway's metabolites
1. CDP-DG(16:0/16:0) + Glycerol 3-phosphate => PGP(16:0/16:0) + hydron + Cytidine monophosphate; enzyme: CDP-diacylglycerol--glycerol-3-phosphate 3-phosphatidyltransferase (PGS1)
2. PGP(16:0/16:0) + water => phosphate + PG(16:0/16:0); enzyme: Phosphatidylglycerophosphatase GEP4, mitochondrial (GEP4)
3. PG(16:0/16:0) + CDP-DG(16:0/16:0) => Cytidine monophosphate + Hydrogen Ion + CL(12:0/14:1(9Z)/22:0/22:1(11Z)); enzyme: Cardiolipin synthase (CRD1)
4. CL(12:0/14:1(9Z)/22:0/22:1(11Z)) => 1-MLCL(0:0/16:0/16:0/16:0); enzyme: Cld1p (N1P9W4)
5. PA(12:0/14:1(9Z)) + Hydrogen Ion + Cytidine triphosphate => Pyrophosphate + CDP-DG(12:0/14:1(9Z)); enzyme: Phosphatidate cytidylyltransferase (CDS1), Phosphatidate cytidylyltransferase, mitochondrial (TAM41)
6. CDP-DG(12:0/14:1(9Z)) + Glycerol 3-phosphate => PGP(16:0/16:0) + Hydrogen Ion + Cytidine monophosphate; enzyme: CDP-diacylglycerol--glycerol-3-phosphate 3-phosphatidyltransferase (PGS1)
7. 2-MLCL(16:0/16:0/16:0/0:0) => CL(12:0/14:1(9Z)/22:0/22:1(11Z)); enzyme: Taz1p (N1NWI7)

## Proteins
Probable 1-acyl-sn-glycerol-3-phosphate acyltransferase (SLC1, YDL052C, P33333); Glycerol-3-phosphate O-acyltransferase 1 (GPT1, YBL011W, P32784); Glycerol-3-phosphate O-acyltransferase 2 (GPT2, YKR067W, P36148); Lysophospholipid acyltransferase (ALE1, YOR175C, Q08548); CDP-diacylglycerol--glycerol-3-phosphate 3-phosphatidyltransferase (PGS1, YCL004W, P25578); Phosphatidate cytidylyltransferase (CDS1, YBR029C, P38221); Cardiolipin synthase (CRD1, YDL142C, Q07560); Lipase 5 (TGL5, YOR081C, Q12043); Lipase 4 (TGL4, YKR089C, P36165); Phosphatidylglycerophosphatase GEP4, mitochondrial (GEP4, YHR100C, P38812); Taz1p (N1NWI7); Cld1p (N1P9W4); Mitochondrial distribution and morphology protein 35 (MDM35, YKL053C-A, O60200); Mitochondrial distribution and morphology protein 10 (MDM10, YAL010C, P18409); Maintenance of mitochondrial morphology protein 1 (MMM1, YLL006W, P41800); Mitochondrial distribution and morphology protein 34 (MDM34, YGL219C, P53083); Phosphatidate cytidylyltransferase, mitochondrial (TAM41, YGR046W, P53230); Protein UPS1, mitochondrial (UPS1, YLR193C, Q05776); Lysophosphatidic acid:oleoyl-CoA acyltransferase 1 (LOA1, YPR139C, Q06508); Mitochondrial distribution and morphology protein 12 (MDM12, YOL009C, Q92328)

## Metabolites
Coenzyme A; Glycerol 3-phosphate; Pyrophosphate; LPA(16:0/0:0); Cytidine triphosphate; Palmityl-CoA; Dihydroxyacetone phosphate; Cytidine monophosphate; NADPH; NADP; hexadec-2-enoyl-CoA; palmitoyl-CoA; hydron; water; phosphate; PA(16:0/16:1(9Z)); CL(12:0/14:1(9Z)/22:0/22:1(11Z)); 1-MLCL(0:0/16:0/16:0/16:0); 2-MLCL(16:0/16:0/16:0/0:0); CDP-DG(12:0/14:1(9Z)); CDP-DG(16:0/16:0); PA(12:0/14:1(9Z)); PGP(16:0/16:0); PG(16:0/16:0); Glycerone phosphate